allOutput (diCenzo-GC/S_meliloti_pSymA_swapping): Citrate cycle (TCA cycle)
Organism: an organism or community that the file does not name
12 reactions and 10 genes.
The model file names no subsystems; reactions are grouped by the subsystem or pathway that their identifiers have in BiGG, VMH, KEGG or MetaCyc, so a group may be only a fragment of its pathway.

1. (S)-malate:NAD+ oxidoreductase, EC 1.1.1.299, 1.1.1.37
   NAD + L-Malate <-> NADH + H+ + Oxaloacetate  (cytosol)
   Genes: smc02479 or (smc02479)

2. Pyruvate:carbon-dioxide ligase (ADP-forming), EC 6.4.1.1
   Pyruvate + ATP + H2CO3 <-> H+ + Phosphate + ADP + Oxaloacetate  (cytosol)
   Genes: smc03895 or smc03895

3. Citrate oxaloacetate-lyase ((pro-3S)-CH2COO- -> acetyl-CoA), EC 2.3.3.1, 2.3.3.16, 2.3.3.3
   H2O + Acetyl-CoA + Oxaloacetate -> CoA + H+ + Citrate  (cytosol)
   Genes: smc02087 or (smc02087)

4. citrate hydro-lyase, EC 4.2.1.3, 4.2.1.4
   Citrate <-> H2O + cis-Aconitate  (cytosol)
   Genes: smc03846 or (smc03846)

5. isocitrate hydro-lyase, EC 4.2.1.3
   Isocitrate <-> H2O + cis-Aconitate  (cytosol)
   Genes: smc03846 or (smc03846)

6. Succinate:CoA ligase (ADP-forming), EC 6.2.1.5
   CoA + ATP + Succinate <-> Phosphate + ADP + Succinyl-CoA  (cytosol)
   Genes: (smc02480 and smc02481) or ((smc02480 and smc02481))

7. succinyl-CoA:enzyme N6-(dihydrolipoyl)lysine S-succinyltransferase, EC 2.3.1.61
   Succinyl-CoA + Dihydrolipoamide <-> CoA + S-Succinyldihydrolipoamide  (cytosol)
   Genes: (smc02483 and smc02482) or ((smc02483 and smc02482))

8. (S)-Malate hydro-lyase, EC 4.2.1.2
   L-Malate <-> H2O + Fumarate  (cytosol)
   Genes: smc00149 or (smc00149)

9. Isocitrate:NADP+ oxidoreductase (decarboxylating), EC 1.1.1.42
   NADP + Isocitrate <-> NADPH + H+ + Oxalosuccinate  (cytosol)
   Genes: smc00480 or (smc00480)

10. Oxalosuccinate:NADP+ oxidoreductase (decarboxylating), EC 1.1.1.42, 4.1.1.-
   H+ + Oxalosuccinate -> CO2 + 2-Oxoglutarate  (cytosol)
   Genes: smc00480 or (smc00480)

11. 2-Oxoglutarate:Thiamin diphosphate 2-oxidoreductase(decarboxylating, EC 1.2.4.2
   TPP + H+ + 2-Oxoglutarate -> CO2 + 3-Carboxy-1-hydroxypropyl-ThPP  (cytosol)
   Genes: smc02482 or (smc02482)

12. 3-Carboxy-1-hydroxypropyl-ThPP:lipoamde, EC 1.2.4.2
   3-Carboxy-1-hydroxypropyl-ThPP + Lipoamide -> TPP + S-Succinyldihydrolipoamide  (cytosol)
   Genes: smc02482 or (smc02482)

Genes: smc00480, smc02479, smc03895, smc02087, smc02480, smc02481, smc02482, smc00149, smc03846, smc02483